Fatty acid biosynthesis in Escherichia coli 2720900
Subsystem of AGORA2 Escherichia coli 2720900, a genome-scale metabolic model of Escherichia coli 2720900, version 2.01. It holds 3 reactions and 2 genes.

1. 3-Hydroxy-OPC4-CoA :NAD+ Oxidoreductase
   3-Hydroxy-OPC4-CoA + NAD+ <=> 3-Oxo-OPC4-CoA + H+ + NADH  (cytosol)
   Genes: EC2720900_RS04075 or EC2720900_RS11935

2. 3-Hydroxy-OPC6-CoA:NAD+ Oxidoreductase
   3-Hydroxy-OPC6-CoA + NAD+ <=> 3-Oxo-OPC6-CoA + H+ + NADH  (cytosol)
   Genes: EC2720900_RS04075 or EC2720900_RS11935

3. 3-Hydroxy-OPC8-CoA:NAD+ Oxidoreductase
   3-Hydroxy-OPC8-CoA + NAD+ <=> 3-Oxo-OPC8-CoA + H+ + NADH  (cytosol)
   Genes: EC2720900_RS04075 or EC2720900_RS11935